Pathway: Biosynthesis of amino acids - Methanosphaera sp. BMS
KEGG pathway metb01230
Organism: Methanosphaera sp. BMS (Prokaryotes > Archaea > Methanobacteriota > Methanosphaera)
The steps and any description are KEGG's general ones. This genome's genes are matched to them by orthology.
Only part of this genome's gene assignments is listed here.
Class: Pathway map

This map presents a modular architecture of the biosynthesis pathways of twenty amino acids, which may be viewed as consisting of the core part and its extensions. The core part is the KEGG module for conversion of three-carbon compounds from glyceraldehyde-3P to pyruvate, together with the pathways around serine and glycine. This KEGG module is the most conserved one in the KEGG MODULE database and is found in almost all the completely sequenced genomes. The extensions are the pathways containing the reaction modules RM001, RM033, RM032, and RM002 for biosynthesis of branched-chain amino acids (left) and basic amino acids (bottom), and the pathways for biosynthesis of histidine and aromatic amino acids (top right). It is interesting to note that the so-called essential amino acids that cannot be synthesized in human and other organisms generally appear in these extensions. Furthermore, the bottom extension of basic amino acids appears to be most divergent containing multiple pathways for lysine biosynthesis and multiple gene sets for arginine biosynthesis.

## Valine/isoleucine biosynthesis, pyruvate => valine / 2-oxobutanoate => isoleucine (module M00019, complete in this genome)
1) Pyruvate => (S)-2-Acetolactate. (S)-2-Acetolactate + CO2 <=> 2 Pyruvate (R00226, EC 2.2.1.6). Catalysed by acetolactate synthase I/II/III large subunit: AW729_04430, AW729_07180, AW729_07190; acetolactate synthase I/III small subunit: AW729_07185, AW729_07195.
2) (S)-2-Acetolactate <=> 3-Hydroxy-3-methyl-2-oxobutanoic acid (R05071, EC 1.1.1.86). Catalysed by ketol-acid reductoisomerase: AW729_07215.
3) 3-Hydroxy-3-methyl-2-oxobutanoic acid => (R)-2,3-Dihydroxy-3-methylbutanoate. (R)-2,3-Dihydroxy-3-methylbutanoate + NADP+ <=> 3-Hydroxy-3-methyl-2-oxobutanoic acid + NADPH + H+ (R04440, EC 1.1.1.86). Catalysed by ketol-acid reductoisomerase: AW729_07215.
  Alternative to steps 2-3: (S)-2-Acetolactate => (R)-2,3-Dihydroxy-3-methylbutanoate. (R)-2,3-Dihydroxy-3-methylbutanoate + NADP+ <=> (S)-2-Acetolactate + NADPH + H+ (R04439, EC 1.1.1.86). Catalysed by ketol-acid reductoisomerase: AW729_07215.
4) (R)-2,3-Dihydroxy-3-methylbutanoate => 3-Methyl-2-oxobutanoic acid. (R)-2,3-Dihydroxy-3-methylbutanoate <=> 3-Methyl-2-oxobutanoic acid + H2O (R04441, EC 4.2.1.9). Catalysed by dihydroxy-acid dehydratase: AW729_07395.
5) 3-Methyl-2-oxobutanoic acid <=> L-Valine. L-Valine + 2-Oxoglutarate <=> 3-Methyl-2-oxobutanoic acid + L-Glutamate (R01214, EC 2.6.1.42). Catalysed by branched-chain amino acid aminotransferase: AW729_07250.
6) New starting compound: 2-Oxobutanoate => (S)-2-Aceto-2-hydroxybutanoate. Pyruvate + 2-Oxobutanoate <=> (S)-2-Aceto-2-hydroxybutanoate + CO2 (R08648, EC 2.2.1.6). Catalysed by acetolactate synthase I/II/III large subunit: AW729_04430, AW729_07180, AW729_07190; acetolactate synthase I/III small subunit: AW729_07185, AW729_07195.
7) (S)-2-Aceto-2-hydroxybutanoate <=> (R)-3-Hydroxy-3-methyl-2-oxopentanoate (R05069, EC 1.1.1.86). Catalysed by ketol-acid reductoisomerase: AW729_07215.
8) (R)-3-Hydroxy-3-methyl-2-oxopentanoate => (R)-2,3-Dihydroxy-3-methylpentanoate. (R)-2,3-Dihydroxy-3-methylpentanoate + NADP+ <=> (R)-3-Hydroxy-3-methyl-2-oxopentanoate + NADPH + H+ (R05068, EC 1.1.1.86). Catalysed by ketol-acid reductoisomerase: AW729_07215.
9) (R)-2,3-Dihydroxy-3-methylpentanoate => (S)-3-Methyl-2-oxopentanoic acid. (R)-2,3-Dihydroxy-3-methylpentanoate <=> (S)-3-Methyl-2-oxopentanoic acid + H2O (R05070, EC 4.2.1.9). Catalysed by dihydroxy-acid dehydratase: AW729_07395.
10) (S)-3-Methyl-2-oxopentanoic acid <=> L-Isoleucine. L-Isoleucine + 2-Oxoglutarate <=> (S)-3-Methyl-2-oxopentanoic acid + L-Glutamate (R02199, EC 2.6.1.42). Catalysed by branched-chain amino acid aminotransferase: AW729_07250.

## Lysine biosynthesis, DAP aminotransferase pathway, aspartate => lysine (module M00527, complete in this genome)
1) L-Aspartate => 4-Phospho-L-aspartate. ATP + L-Aspartate <=> ADP + 4-Phospho-L-aspartate (R00480, EC 2.7.2.4). Catalysed by aspartate kinase: AW729_06590.
2) 4-Phospho-L-aspartate => L-Aspartate 4-semialdehyde. L-Aspartate 4-semialdehyde + Orthophosphate + NADP+ <=> 4-Phospho-L-aspartate + NADPH + H+ (R02291, EC 1.2.1.11). Catalysed by aspartate-semialdehyde dehydrogenase: AW729_06575.
3) L-Aspartate 4-semialdehyde => (2S,4S)-4-Hydroxy-2,3,4,5-tetrahydrodipicolinate. L-Aspartate 4-semialdehyde + Pyruvate <=> (2S,4S)-4-Hydroxy-2,3,4,5-tetrahydrodipicolinate + H2O (R10147, EC 4.3.3.7). Catalysed by 4-hydroxy-tetrahydrodipicolinate synthase: AW729_06585.
4) (2S,4S)-4-Hydroxy-2,3,4,5-tetrahydrodipicolinate => 2,3,4,5-Tetrahydrodipicolinate. 2,3,4,5-Tetrahydrodipicolinate + NAD+ + H2O <=> (2S,4S)-4-Hydroxy-2,3,4,5-tetrahydrodipicolinate + NADH + H+ (R04198, EC 1.17.1.8). Catalysed by 4-hydroxy-tetrahydrodipicolinate reductase: AW729_06580. Alternatively: 2,3,4,5-Tetrahydrodipicolinate + NADP+ + H2O <=> (2S,4S)-4-Hydroxy-2,3,4,5-tetrahydrodipicolinate + NADPH + H+ (R04199, EC 1.17.1.8). Catalysed by 4-hydroxy-tetrahydrodipicolinate reductase: AW729_06580.
5) 2,3,4,5-Tetrahydrodipicolinate => LL-2,6-Diaminoheptanedioate. LL-2,6-Diaminoheptanedioate + 2-Oxoglutarate <=> 2,3,4,5-Tetrahydrodipicolinate + L-Glutamate + H2O (R07613, EC 2.6.1.83). Catalysed by LL-diaminopimelate aminotransferase: AW729_02810.
6) LL-2,6-Diaminoheptanedioate <=> meso-2,6-Diaminoheptanedioate (R02735, EC 5.1.1.7). Catalysed by diaminopimelate epimerase: AW729_07370.
7) meso-2,6-Diaminoheptanedioate => L-Lysine. meso-2,6-Diaminoheptanedioate <=> L-Lysine + CO2 (R00451, EC 4.1.1.20). Catalysed by diaminopimelate decarboxylase: AW729_07375.

## Histidine biosynthesis, PRPP => histidine (module M00026, complete in this genome)
1) 5-Phospho-alpha-D-ribose 1-diphosphate => 1-(5-Phospho-D-ribosyl)-ATP. 1-(5-Phospho-D-ribosyl)-ATP + Diphosphate <=> ATP + 5-Phospho-alpha-D-ribose 1-diphosphate (R01071, EC 2.4.2.17). Catalysed by ATP phosphoribosyltransferase: AW729_06215.
2) 1-(5-Phospho-D-ribosyl)-ATP => Phosphoribosyl-AMP. 1-(5-Phospho-D-ribosyl)-ATP + H2O <=> Phosphoribosyl-AMP + Diphosphate (R04035, EC 3.6.1.31). Catalysed by phosphoribosyl-ATP pyrophosphohydrolase: AW729_05820.
3) Phosphoribosyl-AMP => 5-(5-Phospho-D-ribosylaminoformimino)-1-(5-phosphoribosyl)-imidazole-4-carboxamide. Phosphoribosyl-AMP + H2O <=> 5-(5-Phospho-D-ribosylaminoformimino)-1-(5-phosphoribosyl)-imidazole-4-carboxamide (R04037, EC 3.5.4.19). Catalysed by phosphoribosyl-AMP cyclohydrolase: AW729_04610.
4) 5-(5-Phospho-D-ribosylaminoformimino)-1-(5-phosphoribosyl)-imidazole-4-carboxamide <=> N-(5'-Phospho-D-1'-ribulosylformimino)-5-amino-1-(5''-phospho-D-ribosyl)-4-imidazolecarboxamide (R04640, EC 5.3.1.16). Catalysed by phosphoribosylformimino-5-aminoimidazole carboxamide ribotide isomerase: AW729_05115, AW729_09385.
5) N-(5'-Phospho-D-1'-ribulosylformimino)-5-amino-1-(5''-phospho-D-ribosyl)-4-imidazolecarboxamide => D-erythro-1-(Imidazol-4-yl)glycerol 3-phosphate. N-(5'-Phospho-D-1'-ribulosylformimino)-5-amino-1-(5''-phospho-D-ribosyl)-4-imidazolecarboxamide + L-Glutamine <=> D-erythro-1-(Imidazol-4-yl)glycerol 3-phosphate + 1-(5'-Phosphoribosyl)-5-amino-4-imidazolecarboxamide + L-Glutamate (R04558, EC 4.3.2.10). Catalysed by imidazole glycerol-phosphate synthase subunit HisF: AW729_07085; imidazole glycerol-phosphate synthase subunit HisH: hisH (AW729_07895).
6) D-erythro-1-(Imidazol-4-yl)glycerol 3-phosphate => 3-(Imidazol-4-yl)-2-oxopropyl phosphate. D-erythro-1-(Imidazol-4-yl)glycerol 3-phosphate <=> 3-(Imidazol-4-yl)-2-oxopropyl phosphate + H2O (R03457, EC 4.2.1.19). Catalysed by imidazoleglycerol-phosphate dehydratase / histidinol-phosphatase: AW729_06290.
7) 3-(Imidazol-4-yl)-2-oxopropyl phosphate => L-Histidinol phosphate. L-Histidinol phosphate + 2-Oxoglutarate <=> 3-(Imidazol-4-yl)-2-oxopropyl phosphate + L-Glutamate (R03243, EC 2.6.1.9). Catalysed by histidinol-phosphate aminotransferase: AW729_08905.
8) L-Histidinol phosphate => L-Histidinol. L-Histidinol phosphate + H2O <=> L-Histidinol + Orthophosphate (R03013, EC 3.1.3.15). Catalysed by imidazoleglycerol-phosphate dehydratase / histidinol-phosphatase: AW729_06290.
9) L-Histidinol => L-Histidinal. L-Histidinol + NAD+ <=> L-Histidinal + NADH + H+ (R03012, EC 1.1.1.23). Catalysed by histidinol dehydrogenase: AW729_06480.
10) L-Histidinal => L-Histidine. L-Histidinal + H2O + NAD+ <=> L-Histidine + NADH + H+ (R01163, EC 1.1.1.23). Catalysed by histidinol dehydrogenase: AW729_06480.

## Glycolysis, core module involving three-carbon compounds (module M00002, complete in this genome)
1) Glycerone phosphate <=> D-Glyceraldehyde 3-phosphate. D-Glyceraldehyde 3-phosphate <=> Glycerone phosphate (R01015, EC 5.3.1.1). Catalysed by triosephosphate isomerase (TIM): AW729_08600.
2) D-Glyceraldehyde 3-phosphate <=> 3-Phospho-D-glyceroyl phosphate. D-Glyceraldehyde 3-phosphate + Orthophosphate + NAD+ <=> 3-Phospho-D-glyceroyl phosphate + NADH + H+ (R01061, EC 1.2.1.59). Catalysed by glyceraldehyde-3-phosphate dehydrogenase (NAD(P)+) (phosphorylating): AW729_08800. Alternatively: D-Glyceraldehyde 3-phosphate + Orthophosphate + NADP+ <=> 3-Phospho-D-glyceroyl phosphate + NADPH + H+ (R01063, EC 1.2.1.59). Catalysed by glyceraldehyde-3-phosphate dehydrogenase (NAD(P)+) (phosphorylating): AW729_08800.
3) 3-Phospho-D-glyceroyl phosphate <=> 3-Phospho-D-glycerate. ATP + 3-Phospho-D-glycerate <=> ADP + 3-Phospho-D-glyceroyl phosphate (R01512, EC 2.7.2.3). Catalysed by phosphoglycerate kinase: AW729_08605.
4) 3-Phospho-D-glycerate <=> 2-Phospho-D-glycerate. 2-Phospho-D-glycerate <=> 3-Phospho-D-glycerate (R01518, EC 5.4.2.12). Catalysed by 2,3-bisphosphoglycerate-independent phosphoglycerate mutase: AW729_03625, AW729_09140.
5) 2-Phospho-D-glycerate <=> Phosphoenolpyruvate. 2-Phospho-D-glycerate <=> Phosphoenolpyruvate + H2O (R00658, EC 4.2.1.11). Catalysed by enolase 1/2/3: AW729_01775.
6) Phosphoenolpyruvate => Pyruvate. ATP + Pyruvate <=> ADP + Phosphoenolpyruvate (R00200, EC 2.7.1.40). Catalysed by pyruvate kinase: AW729_02970.

## Tryptophan biosynthesis, chorismate => tryptophan (module M00023, complete in this genome)
1) Chorismate => Anthranilate. Chorismate + Ammonia <=> Anthranilate + Pyruvate + H2O (R00985, EC 4.1.3.27). Catalysed by anthranilate synthase component I: AW729_10540; anthranilate synthase component II: AW729_10535. Alternatively: Chorismate + L-Glutamine <=> Anthranilate + Pyruvate + L-Glutamate (R00986, EC 4.1.3.27). Catalysed by anthranilate synthase component I: AW729_10540; anthranilate synthase component II: AW729_10535.
2) Anthranilate => N-(5-Phospho-D-ribosyl)anthranilate. N-(5-Phospho-D-ribosyl)anthranilate + Diphosphate <=> Anthranilate + 5-Phospho-alpha-D-ribose 1-diphosphate (R01073, EC 2.4.2.18). Catalysed by anthranilate phosphoribosyltransferase: AW729_10510.
3) N-(5-Phospho-D-ribosyl)anthranilate <=> 1-(2-Carboxyphenylamino)-1-deoxy-D-ribulose 5-phosphate (R03509, EC 5.3.1.24). Catalysed by phosphoribosylanthranilate isomerase: AW729_10525.
4) 1-(2-Carboxyphenylamino)-1-deoxy-D-ribulose 5-phosphate => Indoleglycerol phosphate. 1-(2-Carboxyphenylamino)-1-deoxy-D-ribulose 5-phosphate <=> Indoleglycerol phosphate + CO2 + H2O (R03508, EC 4.1.1.48). Catalysed by indole-3-glycerol phosphate synthase: AW729_10530.
5) Indoleglycerol phosphate => L-Tryptophan. L-Serine + Indoleglycerol phosphate <=> L-Tryptophan + D-Glyceraldehyde 3-phosphate + H2O (R02722, EC 4.2.1.20). Catalysed by tryptophan synthase alpha chain: AW729_10515; tryptophan synthase beta chain: AW729_10520; tryptophan synthase beta chain: AW729_00175.

## Ornithine biosynthesis, glutamate => ornithine (module M00028, complete in this genome)
1) L-Glutamate => N-Acetyl-L-glutamate. Acetyl-CoA + L-Glutamate <=> CoA + N-Acetyl-L-glutamate (R00259, EC 2.3.1.1). Catalysed by glutamate N-acetyltransferase / amino-acid N-acetyltransferase: AW729_04110.
2) N-Acetyl-L-glutamate => N-Acetyl-L-glutamate 5-phosphate. ATP + N-Acetyl-L-glutamate <=> ADP + N-Acetyl-L-glutamate 5-phosphate (R02649, EC 2.7.2.8). Catalysed by acetylglutamate kinase: AW729_04115.
3) N-Acetyl-L-glutamate 5-phosphate => N-Acetyl-L-glutamate 5-semialdehyde. N-Acetyl-L-glutamate 5-semialdehyde + Orthophosphate + NADP+ <=> N-Acetyl-L-glutamate 5-phosphate + NADPH + H+ (R03443, EC 1.2.1.38). Catalysed by N-acetyl-gamma-glutamyl-phosphate reductase: AW729_04125.
4) N-Acetyl-L-glutamate 5-semialdehyde => N-Acetylornithine. N-Acetylornithine + 2-Oxoglutarate <=> N-Acetyl-L-glutamate 5-semialdehyde + L-Glutamate (R02283, EC 2.6.1.11). Catalysed by acetylornithine/N-succinyldiaminopimelate aminotransferase: AW729_07060.
5) N-Acetylornithine => L-Ornithine. N-Acetylornithine + L-Glutamate <=> L-Ornithine + N-Acetyl-L-glutamate (R02282, EC 2.3.1.35). Catalysed by glutamate N-acetyltransferase / amino-acid N-acetyltransferase: AW729_04110.

## Isoleucine biosynthesis, pyruvate => 2-oxobutanoate (module M00535, complete in this genome)
1) Pyruvate => (R)-2-Methylmalate. Acetyl-CoA + Pyruvate + H2O <=> (R)-2-Methylmalate + CoA (R07399, EC 2.3.3.21). Catalysed by (R)-citramalate synthase: AW729_08950.
2) (R)-2-Methylmalate => 2-Methylmaleate. (R)-2-Methylmalate <=> 2-Methylmaleate + H2O (R03896, EC 4.2.1.35). Catalysed by 3-isopropylmalate/(R)-2-methylmalate dehydratase large subunit: AW729_07950; 3-isopropylmalate/(R)-2-methylmalate dehydratase small subunit: AW729_07945.
3) 2-Methylmaleate => D-erythro-3-Methylmalate. 2-Methylmaleate + H2O <=> D-erythro-3-Methylmalate (R03898, EC 4.2.1.35). Catalysed by 3-isopropylmalate/(R)-2-methylmalate dehydratase large subunit: AW729_07950; 3-isopropylmalate/(R)-2-methylmalate dehydratase small subunit: AW729_07945.
4) D-erythro-3-Methylmalate => 2-Oxobutanoate. 2-Oxobutanoate + CO2 + NADH + H+ <=> D-erythro-3-Methylmalate + NAD+ (R00994, EC 1.1.1.85). Catalysed by 3-isopropylmalate dehydrogenase: AW729_07940.

## Pentose phosphate pathway, archaea, fructose-6P => ribose-5P (module M00580, complete in this genome)
1) D-Fructose 6-phosphate <=> D-arabino-Hex-3-ulose 6-phosphate. D-arabino-Hex-3-ulose 6-phosphate <=> D-Fructose 6-phosphate (R05339, EC 5.3.1.27). Catalysed by 6-phospho-3-hexuloisomerase: AW729_00875, AW729_05950.
2) D-arabino-Hex-3-ulose 6-phosphate <=> D-Ribulose 5-phosphate. D-Ribulose 5-phosphate + Formaldehyde <=> D-arabino-Hex-3-ulose 6-phosphate (R05338, EC 4.1.2.43). Catalysed by 3-hexulose-6-phosphate synthase: AW729_08735; bifunctional enzyme Fae/Hps: AW729_07875.
3) D-Ribulose 5-phosphate <=> D-Ribose 5-phosphate. D-Ribose 5-phosphate <=> D-Ribulose 5-phosphate (R01056, EC 5.3.1.6). Catalysed by ribose 5-phosphate isomerase A: AW729_00045.

## Arginine biosynthesis, ornithine => arginine (module M00844, complete in this genome)
1) Carbamoyl phosphate + L-Ornithine => L-Citrulline. Carbamoyl phosphate + L-Ornithine <=> Orthophosphate + L-Citrulline (R01398, EC 2.1.3.3). Catalysed by ornithine carbamoyltransferase: AW729_07090.
2) L-Citrulline + L-Aspartate => N-(L-Arginino)succinate. ATP + L-Citrulline + L-Aspartate <=> AMP + Diphosphate + N-(L-Arginino)succinate (R01954, EC 6.3.4.5). Catalysed by argininosuccinate synthase: AW729_08185.
3) N-(L-Arginino)succinate => L-Arginine + Fumarate. N-(L-Arginino)succinate <=> Fumarate + L-Arginine (R01086, EC 4.3.2.1). Catalysed by argininosuccinate lyase: AW729_04465.

## Cysteine biosynthesis, serine => cysteine (module M00021, complete in this genome)
1) L-Serine => O-Acetyl-L-serine. L-Serine + Acetyl-CoA <=> O-Acetyl-L-serine + CoA (R00586, EC 2.3.1.30). Catalysed by serine O-acetyltransferase: AW729_03300.
2) O-Acetyl-L-serine + Hydrogen sulfide => L-Cysteine. O-Acetyl-L-serine + Hydrogen sulfide <=> L-Cysteine + Acetate (R00897, EC 2.5.1.47). Catalysed by cysteine synthase: AW729_03305, AW729_05585.

## Methionine biosynthesis, aspartate => homoserine => methionine (module M00017, partly present)
1) L-Aspartate => 4-Phospho-L-aspartate. Reaction R00480 (AW729_06590), as in step 1 of module M00527.
2) 4-Phospho-L-aspartate => L-Aspartate 4-semialdehyde. Reaction R02291 (AW729_06575), as in step 2 of module M00527.
3) L-Aspartate 4-semialdehyde => L-Homoserine. L-Homoserine + NAD+ <=> L-Aspartate 4-semialdehyde + NADH + H+ (R01773, EC 1.1.1.3). Catalysed by homoserine dehydrogenase: AW729_03635. Alternatively: L-Homoserine + NADP+ <=> L-Aspartate 4-semialdehyde + NADPH + H+ (R01775, EC 1.1.1.3). Catalysed by homoserine dehydrogenase: AW729_03635.
4) L-Homoserine => O-Succinyl-L-homoserine. Succinyl-CoA + L-Homoserine <=> CoA + O-Succinyl-L-homoserine (R01777, EC 2.3.1.46). Catalysed by homoserine O-acetyltransferase/O-succinyltransferase: AW729_04715, AW729_07685.
5) O-Succinyl-L-homoserine => L-Cystathionine. Reaction R03260.
6) From the product of step 3: L-Homoserine => O-Phospho-L-homoserine. Reaction R01771.
7) O-Phospho-L-homoserine => L-Cystathionine. Reaction R13363.
8) L-Cystathionine => L-Homocysteine. L-Cystathionine + H2O <=> L-Homocysteine + Ammonia + Pyruvate (R01286, EC 4.4.1.13). Catalysed by cysteine-S-conjugate beta-lyase: AW729_01940.
9) L-Homocysteine => L-Methionine. 5-Methyltetrahydropteroyltri-L-glutamate + L-Homocysteine <=> Tetrahydropteroyltri-L-glutamate + L-Methionine (R04405, EC 2.1.1.14). Catalysed by 5-methyltetrahydropteroyltriglutamate--homocysteine methyltransferase: AW729_09555.

## Shikimate pathway, phosphoenolpyruvate + erythrose-4P => chorismate (module M00022, partly present)
1) Phosphoenolpyruvate + D-Erythrose 4-phosphate => 2-Dehydro-3-deoxy-D-arabino-heptonate 7-phosphate. Reaction R01826.
2) 2-Dehydro-3-deoxy-D-arabino-heptonate 7-phosphate => 3-Dehydroquinate. Reaction R03083.
3) 3-Dehydroquinate => 3-Dehydroshikimate. 3-Dehydroquinate <=> 3-Dehydroshikimate + H2O (R03084, EC 4.2.1.10). Catalysed by 3-dehydroquinate dehydratase I: AW729_04285.
4) 3-Dehydroshikimate => Shikimate. Shikimate + NADP+ <=> 3-Dehydroshikimate + NADPH + H+ (R02413, EC 1.1.1.25). Catalysed by shikimate dehydrogenase: AW729_04600.
5) Shikimate => Shikimate 3-phosphate. ATP + Shikimate <=> ADP + Shikimate 3-phosphate (R02412, EC 2.7.1.71). Catalysed by shikimate kinase: AW729_06620.
6) Shikimate 3-phosphate => 5-O-(1-Carboxyvinyl)-3-phosphoshikimate. Phosphoenolpyruvate + Shikimate 3-phosphate <=> Orthophosphate + 5-O-(1-Carboxyvinyl)-3-phosphoshikimate (R03460, EC 2.5.1.19). Catalysed by 3-phosphoshikimate 1-carboxyvinyltransferase: AW729_03800.
7) 5-O-(1-Carboxyvinyl)-3-phosphoshikimate => Chorismate. 5-O-(1-Carboxyvinyl)-3-phosphoshikimate <=> Chorismate + Orthophosphate (R01714, EC 4.2.3.5). Catalysed by chorismate synthase: AW729_04270.

## Phenylalanine biosynthesis, chorismate => phenylpyruvate => phenylalanine (module M00024, partly present)
1) Chorismate <=> Prephenate (R01715, EC 5.4.99.5). Catalysed by chorismate mutase: AW729_06615.
2) Prephenate => Phenylpyruvate. Prephenate <=> Phenylpyruvate + H2O + CO2 (R01373, EC 4.2.1.51). Catalysed by prephenate dehydratase: AW729_08355.
3) Phenylpyruvate => L-Phenylalanine. L-Phenylalanine + 2-Oxoglutarate <=> Phenylpyruvate + L-Glutamate (R00694, EC 2.6.1.1, 2.6.1.9). Catalysed by aspartate aminotransferase: AW729_03765; histidinol-phosphate aminotransferase: AW729_08905.

## Tyrosine biosynthesis, chorismate => HPP => tyrosine (module M00025, partly present)
1) Chorismate => Prephenate. Reaction R01715 (AW729_06615), as in step 1 of module M00024.
2) Prephenate => 3-(4-Hydroxyphenyl)pyruvate. Prephenate + NAD+ <=> 3-(4-Hydroxyphenyl)pyruvate + CO2 + NADH + H+ (R01728, EC 1.3.1.12). Catalysed by prephenate dehydrogenase: AW729_10425.
3) 3-(4-Hydroxyphenyl)pyruvate => L-Tyrosine. L-Tyrosine + 2-Oxoglutarate <=> 3-(4-Hydroxyphenyl)pyruvate + L-Glutamate (R00734, EC 2.6.1.1, 2.6.1.9). Catalysed by aspartate aminotransferase: AW729_03765; histidinol-phosphate aminotransferase: AW729_08905.

## Serine biosynthesis, glycerate-3P => serine (module M00020, partly present)
1) 3-Phospho-D-glycerate <=> 3-Phosphonooxypyruvate. 3-Phospho-D-glycerate + NAD+ <=> 3-Phosphonooxypyruvate + NADH + H+ (R01513, EC 1.1.1.95). Catalysed by D-3-phosphoglycerate dehydrogenase / 2-oxoglutarate reductase: AW729_10050.
2) 3-Phosphonooxypyruvate <=> O-Phospho-L-serine. Reaction R04173.
3) O-Phospho-L-serine => L-Serine. O-Phospho-L-serine + H2O <=> L-Serine + Orthophosphate (R00582, EC 3.1.3.3). Catalysed by phosphoserine phosphatase: AW729_10335.

## Further reactions
  N-Succinyl-2-L-amino-6-oxoheptanedioate => N-Succinyl-LL-2,6-diaminoheptanedioate. N-Succinyl-LL-2,6-diaminoheptanedioate + 2-Oxoglutarate <=> N-Succinyl-2-L-amino-6-oxoheptanedioate + L-Glutamate (R04475, EC 2.6.1.17). Catalysed by acetylornithine/N-succinyldiaminopimelate aminotransferase: AW729_07060.
  L-Methionine => S-Adenosyl-L-methionine. Orthophosphate + Diphosphate + S-Adenosyl-L-methionine <=> ATP + L-Methionine + H2O (R00177, EC 2.5.1.6). Catalysed by S-adenosylmethionine synthetase: AW729_03880, AW729_08065.
  2-Oxoglutarate + Acetyl-CoA => (R)-2-Hydroxybutane-1,2,4-tricarboxylate. Acetyl-CoA + H2O + 2-Oxoglutarate <=> (R)-2-Hydroxybutane-1,2,4-tricarboxylate + CoA (R00271, EC 2.3.3.14). Catalysed by methanogen homocitrate synthase: aksA (AW729_10320).
  (R)-2-Hydroxybutane-1,2,4-tricarboxylate => (Z)-But-1-ene-1,2,4-tricarboxylate. (R)-2-Hydroxybutane-1,2,4-tricarboxylate <=> (Z)-But-1-ene-1,2,4-tricarboxylate + H2O (R03444, EC 4.2.1.114). Catalysed by methanogen homoaconitase large subunit: AW729_10315; methanogen homoaconitase small subunit: AW729_05200.
  (Z)-But-1-ene-1,2,4-tricarboxylate => Homoisocitrate. Homoisocitrate <=> (Z)-But-1-ene-1,2,4-tricarboxylate + H2O (R04371, EC 4.2.1.114). Catalysed by methanogen homoaconitase large subunit: AW729_10315; methanogen homoaconitase small subunit: AW729_05200.
  (R)-2-Hydroxybutane-1,2,4-tricarboxylate <=> Homoisocitrate (R09720, EC 4.2.1.114). Catalysed by methanogen homoaconitase large subunit: AW729_10315; methanogen homoaconitase small subunit: AW729_05200.
  Homoisocitrate => 2-Oxoadipate. Homoisocitrate + NAD+ <=> 2-Oxoadipate + CO2 + NADH + H+ (R01934, EC 1.1.1.87). Catalysed by methanogen homoisocitrate dehydrogenase: AW729_04705.
  O-Phospho-L-homoserine => L-Threonine. O-Phospho-L-homoserine + H2O <=> L-Threonine + Orthophosphate (R01466, EC 4.2.3.1). Catalysed by threonine synthase: AW729_04310.
  D-Fructose 1,6-bisphosphate <=> D-Glyceraldehyde 3-phosphate. D-Fructose 1,6-bisphosphate <=> Glycerone phosphate + D-Glyceraldehyde 3-phosphate (R01068, EC 4.1.2.13). Catalysed by fructose 1,6-bisphosphate aldolase/phosphatase: AW729_04710; fructose-bisphosphate aldolase / 2-amino-3,7-dideoxy-D-threo-hept-6-ulosonate synthase: AW729_06715.
  (S)-1-Pyrroline-5-carboxylate => L-Proline. L-Proline + NADP+ <=> (S)-1-Pyrroline-5-carboxylate + NADPH + H+ (R01251, EC 1.5.1.2). Catalysed by pyrroline-5-carboxylate reductase: AW729_08990.
  L-Arogenate => L-Phenylalanine. L-Arogenate <=> L-Phenylalanine + H2O + CO2 (R00691, EC 4.2.1.51). Catalysed by prephenate dehydratase: AW729_08355.
  D-Ribose 5-phosphate => 5-Phospho-alpha-D-ribose 1-diphosphate. ATP + D-Ribose 5-phosphate <=> AMP + 5-Phospho-alpha-D-ribose 1-diphosphate (R01049, EC 2.7.6.1). Catalysed by ribose-phosphate pyrophosphokinase: AW729_09605.
  Pyruvate => Oxaloacetate. ATP + Pyruvate + HCO3- <=> ADP + Orthophosphate + Oxaloacetate (R00344, EC 6.4.1.1). Catalysed by pyruvate carboxylase subunit A: AW729_02765; pyruvate carboxylase subunit B: AW729_09895.
  3-Methyl-2-oxobutanoic acid => alpha-Isopropylmalate. alpha-Isopropylmalate + CoA <=> Acetyl-CoA + 3-Methyl-2-oxobutanoic acid + H2O (R01213, EC 2.3.3.13). Catalysed by 2-isopropylmalate synthase: AW729_06130.
  alpha-Isopropylmalate => (2R,3S)-3-Isopropylmalate. (2R,3S)-3-Isopropylmalate <=> alpha-Isopropylmalate (R10170, EC 4.2.1.33). Catalysed by 3-isopropylmalate/(R)-2-methylmalate dehydratase large subunit: AW729_07950; 3-isopropylmalate/(R)-2-methylmalate dehydratase small subunit: AW729_07945.
  (2R,3S)-3-Isopropylmalate => 4-Methyl-2-oxopentanoate. (2R,3S)-3-Isopropylmalate + NAD+ <=> 4-Methyl-2-oxopentanoate + CO2 + NADH + H+ (R10052, EC 1.1.1.85). Catalysed by 3-isopropylmalate dehydrogenase: AW729_07940.
  L-Aspartate <=> Oxaloacetate. L-Aspartate + 2-Oxoglutarate <=> Oxaloacetate + L-Glutamate (R00355, EC 2.6.1.1). Catalysed by aspartate aminotransferase: AW729_03765.
  L-Aspartate => L-Asparagine. ATP + L-Aspartate + L-Glutamine + H2O <=> AMP + Diphosphate + L-Asparagine + L-Glutamate (R00578, EC 6.3.5.4). Catalysed by asparagine synthase (glutamine-hydrolysing): AW729_03665.
  L-Glutamate => L-Glutamine. ATP + L-Glutamate + Ammonia <=> ADP + Orthophosphate + L-Glutamine (R00253, EC 6.3.1.2). Catalysed by glutamine synthetase: AW729_02105, AW729_06005.
  Glycine <=> L-Serine. 5,10-Methylenetetrahydrofolate + Glycine + H2O <=> Tetrahydrofolate + L-Serine (R00945, EC 2.1.2.1). Catalysed by glycine hydroxymethyltransferase: AW729_08030.
  (S)-1-Pyrroline-5-carboxylate => L-Proline. L-Proline + NAD+ <=> (S)-1-Pyrroline-5-carboxylate + NADH + H+ (R01248, EC 1.5.1.2). Catalysed by pyrroline-5-carboxylate reductase: AW729_08990.
  O-Phospho-L-serine => L-Cysteine. O-Phospho-L-serine + Hydrogen sulfide <=> L-Cysteine + Orthophosphate (R07274, EC 2.5.1.47). Catalysed by cysteine synthase: AW729_03305, AW729_05585.
  L-Histidinol => L-Histidine. L-Histidinol + 2 NAD+ + H2O <=> L-Histidine + 2 NADH + 2 H+ (R01158, EC 1.1.1.23). Catalysed by histidinol dehydrogenase: AW729_06480.
  L-Leucine <=> 4-Methyl-2-oxopentanoate. L-Leucine + 2-Oxoglutarate <=> 4-Methyl-2-oxopentanoate + L-Glutamate (R01090, EC 2.6.1.42). Catalysed by branched-chain amino acid aminotransferase: AW729_07250.

## Modules complete in this genome
  Lysine biosynthesis, DAP aminotransferase pathway, aspartate => lysine (M00527)
  Valine/isoleucine biosynthesis, pyruvate => valine / 2-oxobutanoate => isoleucine (M00019)
  Cysteine biosynthesis, serine => cysteine (M00021)
  Tryptophan biosynthesis, chorismate => tryptophan (M00023)
  Histidine biosynthesis, PRPP => histidine (M00026)
  Ornithine biosynthesis, glutamate => ornithine (M00028)
  Glycolysis, core module involving three-carbon compounds (M00002)
  PRPP biosynthesis, ribose-5P => PRPP (M00005)
  Isoleucine biosynthesis, pyruvate => 2-oxobutanoate (M00535)
  2-Oxocarboxylic acid chain extension, 2-oxoglutarate => 2-oxoadipate => 2-oxopimelate => 2-oxosuberate (M00608)
  Pentose phosphate pathway, archaea, fructose-6P => ribose-5P (M00580)
  Leucine biosynthesis, 2-oxoisovalerate => 2-oxoisocaproate (M00432)
  Arginine biosynthesis, ornithine => arginine (M00844)
